Model Exported from COBRA Toolbox (emilpaulitz/PCM): MetaCyc:uracil degradation I (reductive)
Organism: an organism or community that the file does not name
3 reactions and 1 gene.

- NADP+ + 5,6-Dihydrouracil ⇌ NADPH + H+, proton + Uracil in the chloroplast. 5,6-Dihydrouracil:NADP+ oxidoreductase (EC 1.3.1.2), encoded by lcl_NC_053047.1_prot_XP_003619878.1_2387.
- H2O, water + H+, proton + 3-Ureidopropionate → CO2, carbon dioxide + Ammonia + beta-Alanine in the chloroplast. 3-ureidopropanoate amidohydrolase (EC 3.5.1.6), encoded by unknown gene. Evidence and GPR from Uniprot or BRENDA
- H2O, water + 5,6-Dihydrouracil ⇌ 3-Ureidopropionate in the chloroplast. 5,6-dihydrouracil amidohydrolase (EC 3.5.2.2), encoded by unknown gene. Evidence and GPR from Uniprot or BRENDA